Biosynthesis of nucleotide sugars - Theileria orientalis
KEGG pathway tot01250
Organism: Theileria orientalis (Eukaryotes > Protists > Alveolates > Apicomplexans)
Genes are placed on KEGG's reference pathway by orthology. The organism may not use every step.
Class: Pathway map

## GDP-Man biosynthesis, Man => GDP-Man (module M01015, complete in this genome)
Step 1: D-Mannose => D-Mannose 6-phosphate. ATP + D-Mannose <=> ADP + D-Mannose 6-phosphate (R01326, EC 2.7.1.1). Catalysed by hexokinase: TOT_010000037, TOT_010000039, TOT_010000041.
Step 2: D-Mannose 6-phosphate <=> D-Mannose 1-phosphate (R01818, EC 5.4.2.8). Catalysed by phosphomannomutase: TOT_010000740.
Step 3: D-Mannose 1-phosphate => GDP-mannose. GTP + D-Mannose 1-phosphate <=> Diphosphate + GDP-mannose (R00885, EC 2.7.7.13). Catalysed by mannose-1-phosphate guanylyltransferase: TOT_020000622.

## UDP-GlcNAc biosynthesis, eukaryotes, Fru-6P => UDP-GlcNAc (module M00892, partly present)
Step 1: D-Fructose 6-phosphate => D-Glucosamine 6-phosphate. L-Glutamine + D-Fructose 6-phosphate <=> L-Glutamate + D-Glucosamine 6-phosphate (R00768, EC 2.6.1.16). Catalysed by glutamine---fructose-6-phosphate transaminase (isomerizing): TOT_020000964.
Step 2: D-Glucosamine 6-phosphate => N-Acetyl-D-glucosamine 6-phosphate. Reaction R02058. No gene is listed for this step.
Step 3: N-Acetyl-D-glucosamine 6-phosphate <=> N-Acetyl-alpha-D-glucosamine 1-phosphate (R08193, EC 5.4.2.3). Catalysed by phosphoacetylglucosamine mutase: TOT_020000951.
Step 4: N-Acetyl-alpha-D-glucosamine 1-phosphate => UDP-N-acetyl-alpha-D-glucosamine. UTP + N-Acetyl-alpha-D-glucosamine 1-phosphate <=> Diphosphate + UDP-N-acetyl-alpha-D-glucosamine (R00416, EC 2.7.7.23). Catalysed by UDP-N-acetylglucosamine/UDP-N-acetylgalactosamine diphosphorylase: TOT_010000428.

## Further reactions
- D-Fructose 6-phosphate <=> D-Mannose 6-phosphate. D-Mannose 6-phosphate <=> D-Fructose 6-phosphate (R00772, EC 5.3.1.8). Catalysed by mannose-6-phosphate isomerase: TOT_040000061.
- N-Acetyl-alpha-D-galactosamine 1-phosphate => UDP-N-acetyl-D-galactosamine. UTP + N-Acetyl-alpha-D-galactosamine 1-phosphate <=> Diphosphate + UDP-N-acetyl-D-galactosamine (R10183, EC 2.7.7.83). Catalysed by UDP-N-acetylglucosamine/UDP-N-acetylgalactosamine diphosphorylase: TOT_010000428.
- alpha-D-Glucose => alpha-D-Glucose 6-phosphate. ATP + alpha-D-Glucose <=> ADP + alpha-D-Glucose 6-phosphate (R01786, EC 2.7.1.1). Catalysed by hexokinase: TOT_010000037, TOT_010000039, TOT_010000041.
- alpha-D-Glucose 6-phosphate <=> D-Fructose 6-phosphate (R13199, EC 5.3.1.9). Catalysed by glucose-6-phosphate isomerase: TOT_030000507.
- D-Fructose => D-Fructose 6-phosphate. ATP + D-Fructose <=> ADP + D-Fructose 6-phosphate (R00760, EC 2.7.1.1). Catalysed by hexokinase: TOT_010000037, TOT_010000039, TOT_010000041.
- D-Glucosamine => D-Glucosamine 6-phosphate. ATP + D-Glucosamine <=> ADP + D-Glucosamine 6-phosphate (R01961, EC 2.7.1.1). Catalysed by hexokinase: TOT_010000037, TOT_010000039, TOT_010000041.

## Modules complete in this genome
- GDP-Man biosynthesis, Man => GDP-Man (M01015)
- GDP-Man biosynthesis, Fru-6P => GDP-Man (M01000)
